Anaplerotic Reactions in an organism or community that the file does not name
Subsystem of SRR9222101.asm1 (Gibbons-Lab/2021_microbiome_course_data), a genome-scale metabolic model of an organism or community that the file does not name. It holds 4 reactions and 4 genes.
The model file names no subsystems; reactions are grouped by the subsystem or pathway that their identifiers have in BiGG, VMH, KEGG or MetaCyc, so a group may be only a fragment of its pathway.

reaction | equation | compartment | EC | gene rule | PMID
Malic enzyme (NAD) | L-Malate + NAD+ => CO2 + NADH + Pyruvate | cytosol | 1.1.1.38, 1.1.1.39 | k141_67_42 | -
Malic enzyme (NADP) | L-Malate + NADP+ => CO2 + NADPH + Pyruvate | cytosol | 1.1.1.40 | k141_67_42 | -
Inorganic diphosphatase | H2O + Diphosphate => H+ + 2 Phosphate | cytosol | 3.6.1.1 | k141_13_30 or k141_47_29 or k141_77_69 | -
Inorganic triphosphatase | H2O + Inorganic triphosphate => H+ + Phosphate + Diphosphate | cytosol | 3.6.1.25 | k141_47_29 | -

Genes: k141_67_42, k141_13_30, k141_47_29, k141_77_69